Pyruvate metabolism in an organism or community that the file does not name
Subsystem of MegaModel for ASV00362;seqs=60408;samples=206 from 1 members (ModelSEED/MicrobiomeNotebooks), a genome-scale metabolic model of an organism or community that the file does not name. It holds 9 reactions and 15 genes.
The model file names no subsystems; reactions are grouped by the subsystem or pathway that their identifiers have in BiGG, VMH, KEGG or MetaCyc, so a group may be only a fragment of its pathway.

reaction | equation | compartment | EC | gene rule | PMID
acetate kinase | Acetate + ATP <=> Acetyl phosphate + ADP | cytosol | 2.7.2.1 | Guyana_massiliensis_LF_3.RAST.CDS.1563 or Guyana_massiliensis_LF_3.RAST.CDS.1775 | -
alcohol dehydrogenase (ethanol) | Ethanol + NAD+ <=> Acetaldehyde + H+ + NADH | cytosol | 1.1.1.1, 1.1.1.71 | Guyana_massiliensis_LF_3.RAST.CDS.2318 or Guyana_massiliensis_LF_3.RAST.CDS.2214 | -
acetaldehyde dehydrogenase (acetylating) | Acetaldehyde + NAD+ + CoA <=> NADH + Acetyl-CoA + H+ | cytosol | 1.2.1.10 | Guyana_massiliensis_LF_3.RAST.CDS.2318 | -
Acetyl-CoA:carbon-dioxide ligase (ADP-forming) | Carboxybiotin-carboxyl-carrier protein + Acetyl-CoA => Holocarboxylase (biotin covalent bound to Lys residue of apoC) + Malonyl-CoA | cytosol | 6.4.1.2 | Guyana_massiliensis_LF_3.RAST.CDS.862 and Guyana_massiliensis_LF_3.RAST.CDS.861 | -
Pyruvate-flavodoxin oxidoreductase (EC 1.2.7.-) | Reduced ferredoxin + Acetyl-CoA + CO2 <=> Oxidized ferredoxin + CoA + H+ + Pyruvate | cytosol | 1.2.7.1 | Guyana_massiliensis_LF_3.RAST.CDS.1758 | -
D-Lactate Dehydrogenase | D-lactate + NAD+ <=> H+ + NADH + Pyruvate | cytosol | 1.1.1.28 | Guyana_massiliensis_LF_3.RAST.CDS.1790 | -
pyruvate formate lyase | CoA + Pyruvate => Acetyl-CoA + Formate | cytosol | 2.3.1.54 | Guyana_massiliensis_LF_3.RAST.CDS.1202 or Guyana_massiliensis_LF_3.RAST.CDS.53 or Guyana_massiliensis_LF_3.RAST.CDS.2408 or Guyana_massiliensis_LF_3.RAST.CDS.1201 or Guyana_massiliensis_LF_3.RAST.CDS.54 or Guyana_massiliensis_LF_3.RAST.CDS.2407 | -
D-Lactate dehydrogenase irreversible | 2 Ferricytochrome c + D-lactate => 2 Ferrocytochrome C + 2 H+ + Pyruvate | cytosol | 1.1.2.4, 1.1.2.5 | Guyana_massiliensis_LF_3.RAST.CDS.1790 | -
L-Lactate dehydrogenase, irreversible | 2 Ferricytochrome c + L-lactate => 2 Ferrocytochrome C + 2 H+ + Pyruvate | cytosol | - | Guyana_massiliensis_LF_3.RAST.CDS.2348 | -